The Consensus Genome-Scale Metabolic Model of Yeast (SysBioChalmers/MESBcourse): Glycerophospholipid metabolism (part 4 of 5)
Organism: an organism or community that the file does not name
572 reactions and 41 genes.

326. MLCL (1-16:0, 2-18:1, 4-16:1):PC (1-18:1, 2-18:1) acyltransferase, mitochondrial membrane, EC 2.3.1.23
   monolysocardiolipin (1-16:0, 2-18:1, 4-16:1) + phosphatidylcholine (1-18:1, 2-18:1) ⇌ cardiolipin (1-16:0, 2-18:1, 3-18:1, 4-16:1) + 1-acylglycerophosphocholine (18:1)  (mitochondrial membrane)
   Genes: COBRAProtein900
   Evidence: PMID 22345606

327. CL (1-16:0, 2-18:1, 3-18:1, 4-16:1) phospholipase (1-position), mitochondrial membrane, EC 3.5.1.-
   H2O + cardiolipin (1-16:0, 2-18:1, 3-18:1, 4-16:1) → H+ + palmitate + monolysocardiolipin (2-18:1, 3-18:1, 4-16:1)  (mitochondrial membrane)
   Genes: COBRAProtein348
   Evidence: PMID 22345606

328. MLCL (1-16:0, 2-18:1, 4-16:1):PC (1-16:0, 2-18:1) acyltransferase, mitochondrial membrane, EC 2.3.1.23
   monolysocardiolipin (1-16:0, 2-18:1, 4-16:1) + phosphatidylcholine (1-16:0, 2-18:1) ⇌ cardiolipin (1-16:0, 2-18:1, 3-18:1, 4-16:1) + 1-acylglycerophosphocholine (16:0)  (mitochondrial membrane)
   Genes: COBRAProtein900
   Evidence: PMID 22345606

329. MLCL (1-16:0, 2-18:1, 4-16:1):PC (1-16:1, 2-18:1) acyltransferase, mitochondrial membrane, EC 2.3.1.23
   monolysocardiolipin (1-16:0, 2-18:1, 4-16:1) + phosphatidylcholine (1-16:1, 2-18:1) ⇌ cardiolipin (1-16:0, 2-18:1, 3-18:1, 4-16:1) + 1-acylglycerophosphocholine (16:1)  (mitochondrial membrane)
   Genes: COBRAProtein900
   Evidence: PMID 22345606

330. MLCL (1-16:0, 2-18:1, 4-16:1):PC (1-18:0, 2-18:1) acyltransferase, mitochondrial membrane, EC 2.3.1.23
   monolysocardiolipin (1-16:0, 2-18:1, 4-16:1) + phosphatidylcholine (1-18:0, 2-18:1) ⇌ cardiolipin (1-16:0, 2-18:1, 3-18:1, 4-16:1) + 1-acylglycerophosphocholine (18:0)  (mitochondrial membrane)
   Genes: COBRAProtein900
   Evidence: PMID 22345606

331. MLCL (1-16:0, 2-18:1, 4-18:1):PC (1-18:0, 2-16:1) acyltransferase, mitochondrial membrane, EC 2.3.1.23
   monolysocardiolipin (1-16:0, 2-18:1, 4-18:1) + phosphatidylcholine (1-18:0, 2-16:1) ⇌ cardiolipin (1-16:0, 2-18:1, 3-16:1, 4-18:1) + 1-acylglycerophosphocholine (18:0)  (mitochondrial membrane)
   Genes: COBRAProtein900
   Evidence: PMID 22345606

332. CL (1-16:0, 2-18:1, 3-16:1, 4-18:1) phospholipase (1-position), mitochondrial membrane, EC 3.5.1.-
   H2O + cardiolipin (1-16:0, 2-18:1, 3-16:1, 4-18:1) → H+ + palmitate + monolysocardiolipin (2-18:1, 3-16:1, 4-18:1)  (mitochondrial membrane)
   Genes: COBRAProtein348
   Evidence: PMID 22345606

333. MLCL (2-18:1, 3-16:1, 4-18:1):PC (1-16:1, 2-18:1) acyltransferase, mitochondrial membrane, EC 2.3.1.23
   monolysocardiolipin (2-18:1, 3-16:1, 4-18:1) + phosphatidylcholine (1-16:1, 2-18:1) ⇌ 1-acylglycerophosphocholine (16:1) + cardiolipin (1-18:1, 2-18:1, 3-16:1, 4-18:1)  (mitochondrial membrane)
   Genes: COBRAProtein900
   Evidence: PMID 22345606

334. MLCL (2-18:1, 3-16:0, 4-18:1):PC (1-16:1, 2-18:1) acyltransferase, mitochondrial membrane, EC 2.3.1.23
   monolysocardiolipin (2-18:1, 3-16:0, 4-18:1) + phosphatidylcholine (1-16:1, 2-18:1) ⇌ 1-acylglycerophosphocholine (16:1) + cardiolipin (1-18:1, 2-18:1, 3-16:0, 4-18:1)  (mitochondrial membrane)
   Genes: COBRAProtein900
   Evidence: PMID 22345606

335. MLCL (1-16:0, 2-16:1, 4-18:1):PC (1-16:1, 2-18:1) acyltransferase, mitochondrial membrane, EC 2.3.1.23
   monolysocardiolipin (1-16:0, 2-16:1, 4-18:1) + phosphatidylcholine (1-16:1, 2-18:1) ⇌ 1-acylglycerophosphocholine (16:1) + cardiolipin (1-16:0, 2-16:1, 3-18:1, 4-18:1)  (mitochondrial membrane)
   Genes: COBRAProtein900
   Evidence: PMID 22345606

336. MLCL (1-16:1, 2-16:1, 4-18:1):PC (1-16:1, 2-18:1) acyltransferase, mitochondrial membrane, EC 2.3.1.23
   monolysocardiolipin (1-16:1, 2-16:1, 4-18:1) + phosphatidylcholine (1-16:1, 2-18:1) ⇌ 1-acylglycerophosphocholine (16:1) + cardiolipin (1-16:1, 2-16:1, 3-18:1, 4-18:1)  (mitochondrial membrane)
   Genes: COBRAProtein900
   Evidence: PMID 22345606

337. MLCL (1-18:0, 2-16:1, 4-18:1):PC (1-16:1, 2-18:1) acyltransferase, mitochondrial membrane, EC 2.3.1.23
   monolysocardiolipin (1-18:0, 2-16:1, 4-18:1) + phosphatidylcholine (1-16:1, 2-18:1) ⇌ 1-acylglycerophosphocholine (16:1) + cardiolipin (1-18:0, 2-16:1, 3-18:1, 4-18:1)  (mitochondrial membrane)
   Genes: COBRAProtein900
   Evidence: PMID 22345606

338. MLCL (1-18:1, 2-16:1, 4-18:1):PC (1-16:1, 2-18:1) acyltransferase, mitochondrial membrane, EC 2.3.1.23
   monolysocardiolipin (1-18:1, 2-16:1, 4-18:1) + phosphatidylcholine (1-16:1, 2-18:1) ⇌ 1-acylglycerophosphocholine (16:1) + cardiolipin (1-18:1, 2-16:1, 3-18:1, 4-18:1)  (mitochondrial membrane)
   Genes: COBRAProtein900
   Evidence: PMID 22345606

339. MLCL (1-16:0, 2-18:1, 4-18:1):PC (1-16:1, 2-16:1) acyltransferase, mitochondrial membrane, EC 2.3.1.23
   monolysocardiolipin (1-16:0, 2-18:1, 4-18:1) + phosphatidylcholine (1-16:1, 2-16:1) ⇌ cardiolipin (1-16:0, 2-18:1, 3-16:1, 4-18:1) + 1-acylglycerophosphocholine (16:1)  (mitochondrial membrane)
   Genes: COBRAProtein900
   Evidence: PMID 22345606

340. MLCL (1-16:0, 2-18:1, 4-18:1):PC (1-16:0, 2-16:1) acyltransferase, mitochondrial membrane, EC 2.3.1.23
   monolysocardiolipin (1-16:0, 2-18:1, 4-18:1) + phosphatidylcholine (1-16:0, 2-16:1) ⇌ cardiolipin (1-16:0, 2-18:1, 3-16:1, 4-18:1) + 1-acylglycerophosphocholine (16:0)  (mitochondrial membrane)
   Genes: COBRAProtein900
   Evidence: PMID 22345606

341. MLCL (1-16:0, 2-18:1, 4-18:1):PC (1-18:1, 2-16:1) acyltransferase, mitochondrial membrane, EC 2.3.1.23
   monolysocardiolipin (1-16:0, 2-18:1, 4-18:1) + phosphatidylcholine (1-18:1, 2-16:1) ⇌ cardiolipin (1-16:0, 2-18:1, 3-16:1, 4-18:1) + 1-acylglycerophosphocholine (18:1)  (mitochondrial membrane)
   Genes: COBRAProtein900
   Evidence: PMID 22345606

342. MLCL (1-16:0, 2-18:1, 4-18:1):PC (1-18:1, 2-18:1) acyltransferase, mitochondrial membrane, EC 2.3.1.23
   monolysocardiolipin (1-16:0, 2-18:1, 4-18:1) + phosphatidylcholine (1-18:1, 2-18:1) ⇌ 1-acylglycerophosphocholine (18:1) + cardiolipin (1-16:0, 2-18:1, 3-18:1, 4-18:1)  (mitochondrial membrane)
   Genes: COBRAProtein900
   Evidence: PMID 22345606

343. MLCL (1-16:1, 2-18:1, 4-18:1):PC (1-18:1, 2-18:1) acyltransferase, mitochondrial membrane, EC 2.3.1.23
   monolysocardiolipin (1-16:1, 2-18:1, 4-18:1) + phosphatidylcholine (1-18:1, 2-18:1) ⇌ 1-acylglycerophosphocholine (18:1) + cardiolipin (1-16:1, 2-18:1, 3-18:1, 4-18:1)  (mitochondrial membrane)
   Genes: COBRAProtein900
   Evidence: PMID 22345606

344. MLCL (1-16:1, 2-18:1, 4-18:1):PC (1-16:0, 2-18:1) acyltransferase, mitochondrial membrane, EC 2.3.1.23
   monolysocardiolipin (1-16:1, 2-18:1, 4-18:1) + phosphatidylcholine (1-16:0, 2-18:1) ⇌ 1-acylglycerophosphocholine (16:0) + cardiolipin (1-16:1, 2-18:1, 3-18:1, 4-18:1)  (mitochondrial membrane)
   Genes: COBRAProtein900
   Evidence: PMID 22345606

345. MLCL (1-16:0, 2-18:1, 4-18:1):PC (1-16:0, 2-18:1) acyltransferase, mitochondrial membrane, EC 2.3.1.23
   monolysocardiolipin (1-16:0, 2-18:1, 4-18:1) + phosphatidylcholine (1-16:0, 2-18:1) ⇌ 1-acylglycerophosphocholine (16:0) + cardiolipin (1-16:0, 2-18:1, 3-18:1, 4-18:1)  (mitochondrial membrane)
   Genes: COBRAProtein900
   Evidence: PMID 22345606

346. MLCL (1-16:0, 2-18:1, 4-18:1):PC (1-16:1, 2-18:1) acyltransferase, mitochondrial membrane, EC 2.3.1.23
   monolysocardiolipin (1-16:0, 2-18:1, 4-18:1) + phosphatidylcholine (1-16:1, 2-18:1) ⇌ 1-acylglycerophosphocholine (16:1) + cardiolipin (1-16:0, 2-18:1, 3-18:1, 4-18:1)  (mitochondrial membrane)
   Genes: COBRAProtein900
   Evidence: PMID 22345606

347. MLCL (1-16:1, 2-18:1, 4-18:1):PC (1-16:1, 2-18:1) acyltransferase, mitochondrial membrane, EC 2.3.1.23
   monolysocardiolipin (1-16:1, 2-18:1, 4-18:1) + phosphatidylcholine (1-16:1, 2-18:1) ⇌ 1-acylglycerophosphocholine (16:1) + cardiolipin (1-16:1, 2-18:1, 3-18:1, 4-18:1)  (mitochondrial membrane)
   Genes: COBRAProtein900
   Evidence: PMID 22345606

348. MLCL (1-16:1, 2-18:1, 4-18:1):PC (1-18:0, 2-18:1) acyltransferase, mitochondrial membrane, EC 2.3.1.23
   monolysocardiolipin (1-16:1, 2-18:1, 4-18:1) + phosphatidylcholine (1-18:0, 2-18:1) ⇌ 1-acylglycerophosphocholine (18:0) + cardiolipin (1-16:1, 2-18:1, 3-18:1, 4-18:1)  (mitochondrial membrane)
   Genes: COBRAProtein900
   Evidence: PMID 22345606

349. MLCL (1-16:0, 2-18:1, 4-18:1):PC (1-18:0, 2-18:1) acyltransferase, mitochondrial membrane, EC 2.3.1.23
   monolysocardiolipin (1-16:0, 2-18:1, 4-18:1) + phosphatidylcholine (1-18:0, 2-18:1) ⇌ 1-acylglycerophosphocholine (18:0) + cardiolipin (1-16:0, 2-18:1, 3-18:1, 4-18:1)  (mitochondrial membrane)
   Genes: COBRAProtein900
   Evidence: PMID 22345606

350. CL (1-16:0, 2-16:1, 3-16:0, 4-16:1) phospholipase (3-position), mitochondrial membrane, EC 3.5.1.-
   H2O + cardiolipin (1-16:0, 2-16:1, 3-16:0, 4-16:1) → H+ + palmitate + monolysocardiolipin (1-16:0, 2-16:1, 4-16:1)  (mitochondrial membrane)
   Genes: COBRAProtein348
   Evidence: PMID 22345606

351. CL synthase (1-16:1, 2-16:1, 3-16:0, 4-16:1), mitochondrial membrane, EC 2.7.8.41
   CDP-diacylglycerol (1-16:1, 2-16:1) + phosphatidylglycerol (1-16:0, 2-16:1) → H+ + CMP + cardiolipin (1-16:1, 2-16:1, 3-16:0, 4-16:1)  (mitochondrial membrane)
   Genes: COBRAProtein143
   Evidence: PMID 22345606

352. CL synthase (1-18:0, 2-16:1, 3-16:0, 4-16:1), mitochondrial membrane, EC 2.7.8.41
   CDP-diacylglycerol (1-18:0, 2-16:1) + phosphatidylglycerol (1-16:0, 2-16:1) → H+ + CMP + cardiolipin (1-18:0, 2-16:1, 3-16:0, 4-16:1)  (mitochondrial membrane)
   Genes: COBRAProtein143
   Evidence: PMID 22345606

353. CL (1-18:0, 2-16:1, 3-16:0, 4-16:1) phospholipase (1-position), mitochondrial membrane, EC 3.5.1.-
   H2O + cardiolipin (1-18:0, 2-16:1, 3-16:0, 4-16:1) → H+ + monolysocardiolipin (2-16:1, 3-16:0, 4-16:1) + stearate  (mitochondrial membrane)
   Genes: COBRAProtein348
   Evidence: PMID 22345606

354. CL (1-18:0, 2-16:1, 3-16:0, 4-16:1) phospholipase (3-position), mitochondrial membrane, EC 3.5.1.-
   H2O + cardiolipin (1-18:0, 2-16:1, 3-16:0, 4-16:1) → H+ + palmitate + monolysocardiolipin (1-18:0, 2-16:1, 4-16:1)  (mitochondrial membrane)
   Genes: COBRAProtein348
   Evidence: PMID 22345606

355. CL synthase (1-18:1, 2-16:1, 3-16:0, 4-16:1), mitochondrial membrane, EC 2.7.8.41
   CDP-diacylglycerol (1-18:1, 2-16:1) + phosphatidylglycerol (1-16:0, 2-16:1) → H+ + CMP + cardiolipin (1-18:1, 2-16:1, 3-16:0, 4-16:1)  (mitochondrial membrane)
   Genes: COBRAProtein143
   Evidence: PMID 22345606

356. CL synthase (1-16:0, 2-18:1, 3-16:0, 4-16:1), mitochondrial membrane, EC 2.7.8.41
   CDP-diacylglycerol (1-16:0, 2-18:1) + phosphatidylglycerol (1-16:0, 2-16:1) → H+ + CMP + cardiolipin (1-16:0, 2-18:1, 3-16:0, 4-16:1)  (mitochondrial membrane)
   Genes: COBRAProtein143
   Evidence: PMID 22345606

357. CL (1-16:0, 2-18:1, 3-16:0, 4-16:1) phospholipase (1-position), mitochondrial membrane, EC 3.5.1.-
   H2O + cardiolipin (1-16:0, 2-18:1, 3-16:0, 4-16:1) → H+ + palmitate + monolysocardiolipin (2-18:1, 3-16:0, 4-16:1)  (mitochondrial membrane)
   Genes: COBRAProtein348
   Evidence: PMID 22345606

358. CL (1-16:0, 2-18:1, 3-16:0, 4-16:1) phospholipase (3-position), mitochondrial membrane, EC 3.5.1.-
   H2O + cardiolipin (1-16:0, 2-18:1, 3-16:0, 4-16:1) → H+ + palmitate + monolysocardiolipin (1-16:0, 2-18:1, 4-16:1)  (mitochondrial membrane)
   Genes: COBRAProtein348
   Evidence: PMID 22345606

359. CL synthase (1-16:1, 2-18:1, 3-16:0, 4-16:1), mitochondrial membrane, EC 2.7.8.41
   CDP-diacylglycerol (1-16:1, 2-18:1) + phosphatidylglycerol (1-16:0, 2-16:1) → H+ + CMP + cardiolipin (1-16:1, 2-18:1, 3-16:0, 4-16:1)  (mitochondrial membrane)
   Genes: COBRAProtein143
   Evidence: PMID 22345606

360. PG phospholipase C (1-16:0, 2-16:1), mitochondrial membrane, EC 3.1.4.-
   H2O + phosphatidylglycerol (1-16:0, 2-16:1) → H+ + glycerol 3-phosphate + diglyceride (1-16:0, 2-16:1)  (mitochondrial membrane)
   Genes: COBRAProtein867
   Evidence: PMID 22345606

361. phosphatidylglycerolphosphate synthase (1-16:1, 2-16:1), mitochondrial membrane, EC 2.7.8.5
   CDP-diacylglycerol (1-16:1, 2-16:1) + glycerol 3-phosphate → H+ + CMP + 3-(3-sn-phosphatidyl)-sn-glycerol 1-phosphate (1-16:1, 2-16:1)  (mitochondrial membrane)
   Genes: COBRAProtein97
   Evidence: PMID 22345606

362. PGP phosphatase (1-16:1, 2-16:1), mitochondrial membrane, EC 3.1.3.27
   3-(3-sn-phosphatidyl)-sn-glycerol 1-phosphate (1-16:1, 2-16:1) + H2O → phosphate + phosphatidylglycerol (1-16:1, 2-16:1)  (mitochondrial membrane)
   Genes: COBRAProtein415
   Evidence: PMID 22345606

363. CL synthase (1-16:0, 2-16:1, 3-16:1, 4-16:1), mitochondrial membrane, EC 2.7.8.41
   CDP-diacylglycerol (1-16:0, 2-16:1) + phosphatidylglycerol (1-16:1, 2-16:1) → H+ + CMP + cardiolipin (1-16:0, 2-16:1, 3-16:1, 4-16:1)  (mitochondrial membrane)
   Genes: COBRAProtein143
   Evidence: PMID 22345606

364. CL synthase (1-16:1, 2-16:1, 3-16:1, 4-16:1), mitochondrial membrane, EC 2.7.8.41
   CDP-diacylglycerol (1-16:1, 2-16:1) + phosphatidylglycerol (1-16:1, 2-16:1) → H+ + CMP + cardiolipin (1-16:1, 2-16:1, 3-16:1, 4-16:1)  (mitochondrial membrane)
   Genes: COBRAProtein143
   Evidence: PMID 22345606

365. CL synthase (1-18:0, 2-16:1, 3-16:1, 4-16:1), mitochondrial membrane, EC 2.7.8.41
   CDP-diacylglycerol (1-18:0, 2-16:1) + phosphatidylglycerol (1-16:1, 2-16:1) → H+ + CMP + cardiolipin (1-18:0, 2-16:1, 3-16:1, 4-16:1)  (mitochondrial membrane)
   Genes: COBRAProtein143
   Evidence: PMID 22345606

366. CL synthase (1-18:1, 2-16:1, 3-16:1, 4-16:1), mitochondrial membrane, EC 2.7.8.41
   CDP-diacylglycerol (1-18:1, 2-16:1) + phosphatidylglycerol (1-16:1, 2-16:1) → H+ + CMP + cardiolipin (1-18:1, 2-16:1, 3-16:1, 4-16:1)  (mitochondrial membrane)
   Genes: COBRAProtein143
   Evidence: PMID 22345606

367. CL synthase (1-16:0, 2-18:1, 3-16:1, 4-16:1), mitochondrial membrane, EC 2.7.8.41
   CDP-diacylglycerol (1-16:0, 2-18:1) + phosphatidylglycerol (1-16:1, 2-16:1) → H+ + CMP + cardiolipin (1-16:0, 2-18:1, 3-16:1, 4-16:1)  (mitochondrial membrane)
   Genes: COBRAProtein143
   Evidence: PMID 22345606

368. CL synthase (1-16:1, 2-18:1, 3-16:1, 4-16:1), mitochondrial membrane, EC 2.7.8.41
   CDP-diacylglycerol (1-16:1, 2-18:1) + phosphatidylglycerol (1-16:1, 2-16:1) → H+ + CMP + cardiolipin (1-16:1, 2-18:1, 3-16:1, 4-16:1)  (mitochondrial membrane)
   Genes: COBRAProtein143
   Evidence: PMID 22345606

369. PG phospholipase C (1-16:1, 2-16:1), mitochondrial membrane, EC 3.1.4.-
   H2O + phosphatidylglycerol (1-16:1, 2-16:1) → H+ + glycerol 3-phosphate + diglyceride (1-16:1, 2-16:1)  (mitochondrial membrane)
   Genes: COBRAProtein867
   Evidence: PMID 22345606

370. phosphatidylglycerolphosphate synthase (1-18:0, 2-16:1), mitochondrial membrane, EC 2.7.8.5
   CDP-diacylglycerol (1-18:0, 2-16:1) + glycerol 3-phosphate → H+ + CMP + 3-(3-sn-phosphatidyl)-sn-glycerol 1-phosphate (1-18:0, 2-16:1)  (mitochondrial membrane)
   Genes: COBRAProtein97
   Evidence: PMID 22345606

371. PGP phosphatase (1-18:0, 2-16:1), mitochondrial membrane, EC 3.1.3.27
   3-(3-sn-phosphatidyl)-sn-glycerol 1-phosphate (1-18:0, 2-16:1) + H2O → phosphate + phosphatidylglycerol (1-18:0, 2-16:1)  (mitochondrial membrane)
   Genes: COBRAProtein415
   Evidence: PMID 22345606

372. CL synthase (1-16:0, 2-16:1, 3-18:0, 4-16:1), mitochondrial membrane, EC 2.7.8.41
   CDP-diacylglycerol (1-16:0, 2-16:1) + phosphatidylglycerol (1-18:0, 2-16:1) → H+ + CMP + cardiolipin (1-16:0, 2-16:1, 3-18:0, 4-16:1)  (mitochondrial membrane)
   Genes: COBRAProtein143
   Evidence: PMID 22345606

373. CL (1-16:0, 2-16:1, 3-18:0, 4-16:1) phospholipase (1-position), mitochondrial membrane, EC 3.5.1.-
   H2O + cardiolipin (1-16:0, 2-16:1, 3-18:0, 4-16:1) → H+ + palmitate + monolysocardiolipin (2-16:1, 3-18:0, 4-16:1)  (mitochondrial membrane)
   Genes: COBRAProtein348
   Evidence: PMID 22345606

374. CL (1-16:0, 2-16:1, 3-18:0, 4-16:1) phospholipase (3-position), mitochondrial membrane, EC 3.5.1.-
   H2O + cardiolipin (1-16:0, 2-16:1, 3-18:0, 4-16:1) → H+ + stearate + monolysocardiolipin (1-16:0, 2-16:1, 4-16:1)  (mitochondrial membrane)
   Genes: COBRAProtein348
   Evidence: PMID 22345606

375. CL synthase (1-16:1, 2-16:1, 3-18:0, 4-16:1), mitochondrial membrane, EC 2.7.8.41
   CDP-diacylglycerol (1-16:1, 2-16:1) + phosphatidylglycerol (1-18:0, 2-16:1) → H+ + CMP + cardiolipin (1-16:1, 2-16:1, 3-18:0, 4-16:1)  (mitochondrial membrane)
   Genes: COBRAProtein143
   Evidence: PMID 22345606

376. CL synthase (1-18:0, 2-16:1, 3-18:0, 4-16:1), mitochondrial membrane, EC 2.7.8.41
   CDP-diacylglycerol (1-18:0, 2-16:1) + phosphatidylglycerol (1-18:0, 2-16:1) → H+ + CMP + cardiolipin (1-18:0, 2-16:1, 3-18:0, 4-16:1)  (mitochondrial membrane)
   Genes: COBRAProtein143
   Evidence: PMID 22345606

377. CL (1-18:0, 2-16:1, 3-18:0, 4-16:1) phospholipase (1-position), mitochondrial membrane, EC 3.5.1.-
   H2O + cardiolipin (1-18:0, 2-16:1, 3-18:0, 4-16:1) → H+ + monolysocardiolipin (2-16:1, 3-18:0, 4-16:1) + stearate  (mitochondrial membrane)
   Genes: COBRAProtein348
   Evidence: PMID 22345606

378. CL (1-18:0, 2-16:1, 3-18:0, 4-16:1) phospholipase (3-position), mitochondrial membrane, EC 3.5.1.-
   H2O + cardiolipin (1-18:0, 2-16:1, 3-18:0, 4-16:1) → H+ + stearate + monolysocardiolipin (1-18:0, 2-16:1, 4-16:1)  (mitochondrial membrane)
   Genes: COBRAProtein348
   Evidence: PMID 22345606

379. CL synthase (1-18:1, 2-16:1, 3-18:0, 4-16:1), mitochondrial membrane, EC 2.7.8.41
   CDP-diacylglycerol (1-18:1, 2-16:1) + phosphatidylglycerol (1-18:0, 2-16:1) → H+ + CMP + cardiolipin (1-18:1, 2-16:1, 3-18:0, 4-16:1)  (mitochondrial membrane)
   Genes: COBRAProtein143
   Evidence: PMID 22345606

380. CL synthase (1-16:0, 2-18:1, 3-18:0, 4-16:1), mitochondrial membrane, EC 2.7.8.41
   CDP-diacylglycerol (1-16:0, 2-18:1) + phosphatidylglycerol (1-18:0, 2-16:1) → H+ + CMP + cardiolipin (1-16:0, 2-18:1, 3-18:0, 4-16:1)  (mitochondrial membrane)
   Genes: COBRAProtein143
   Evidence: PMID 22345606

381. CL (1-16:0, 2-18:1, 3-18:0, 4-16:1) phospholipase (1-position), mitochondrial membrane, EC 3.5.1.-
   H2O + cardiolipin (1-16:0, 2-18:1, 3-18:0, 4-16:1) → H+ + palmitate + monolysocardiolipin (2-18:1, 3-18:0, 4-16:1)  (mitochondrial membrane)
   Genes: COBRAProtein348
   Evidence: PMID 22345606

382. CL (1-16:0, 2-18:1, 3-18:0, 4-16:1) phospholipase (3-position), mitochondrial membrane, EC 3.5.1.-
   H2O + cardiolipin (1-16:0, 2-18:1, 3-18:0, 4-16:1) → H+ + stearate + monolysocardiolipin (1-16:0, 2-18:1, 4-16:1)  (mitochondrial membrane)
   Genes: COBRAProtein348
   Evidence: PMID 22345606

383. CL synthase (1-16:1, 2-18:1, 3-18:0, 4-16:1), mitochondrial membrane, EC 2.7.8.41
   CDP-diacylglycerol (1-16:1, 2-18:1) + phosphatidylglycerol (1-18:0, 2-16:1) → H+ + CMP + cardiolipin (1-16:1, 2-18:1, 3-18:0, 4-16:1)  (mitochondrial membrane)
   Genes: COBRAProtein143
   Evidence: PMID 22345606

384. PG phospholipase C (1-18:0, 2-16:1), mitochondrial membrane, EC 3.1.4.-
   H2O + phosphatidylglycerol (1-18:0, 2-16:1) → H+ + glycerol 3-phosphate + diglyceride (1-18:0, 2-16:1)  (mitochondrial membrane)
   Genes: COBRAProtein867
   Evidence: PMID 22345606

385. phosphatidylglycerolphosphate synthase (1-18:1, 2-16:1), mitochondrial membrane, EC 2.7.8.5
   CDP-diacylglycerol (1-18:1, 2-16:1) + glycerol 3-phosphate → H+ + CMP + 3-(3-sn-phosphatidyl)-sn-glycerol 1-phosphate (1-18:1, 2-16:1)  (mitochondrial membrane)
   Genes: COBRAProtein97
   Evidence: PMID 22345606

386. PGP phosphatase (1-18:1, 2-16:1), mitochondrial membrane, EC 3.1.3.27
   3-(3-sn-phosphatidyl)-sn-glycerol 1-phosphate (1-18:1, 2-16:1) + H2O → phosphate + phosphatidylglycerol (1-18:1, 2-16:1)  (mitochondrial membrane)
   Genes: COBRAProtein415
   Evidence: PMID 22345606

387. CL synthase (1-16:0, 2-16:1, 3-18:1, 4-16:1), mitochondrial membrane, EC 2.7.8.41
   CDP-diacylglycerol (1-16:0, 2-16:1) + phosphatidylglycerol (1-18:1, 2-16:1) → H+ + CMP + cardiolipin (1-16:0, 2-16:1, 3-18:1, 4-16:1)  (mitochondrial membrane)
   Genes: COBRAProtein143
   Evidence: PMID 22345606

388. CL synthase (1-16:1, 2-16:1, 3-18:1, 4-16:1), mitochondrial membrane, EC 2.7.8.41
   CDP-diacylglycerol (1-16:1, 2-16:1) + phosphatidylglycerol (1-18:1, 2-16:1) → H+ + CMP + cardiolipin (1-16:1, 2-16:1, 3-18:1, 4-16:1)  (mitochondrial membrane)
   Genes: COBRAProtein143
   Evidence: PMID 22345606

389. CL synthase (1-18:0, 2-16:1, 3-18:1, 4-16:1), mitochondrial membrane, EC 2.7.8.41
   CDP-diacylglycerol (1-18:0, 2-16:1) + phosphatidylglycerol (1-18:1, 2-16:1) → H+ + CMP + cardiolipin (1-18:0, 2-16:1, 3-18:1, 4-16:1)  (mitochondrial membrane)
   Genes: COBRAProtein143
   Evidence: PMID 22345606

390. CL synthase (1-18:1, 2-16:1, 3-18:1, 4-16:1), mitochondrial membrane, EC 2.7.8.41
   CDP-diacylglycerol (1-18:1, 2-16:1) + phosphatidylglycerol (1-18:1, 2-16:1) → H+ + CMP + cardiolipin (1-18:1, 2-16:1, 3-18:1, 4-16:1)  (mitochondrial membrane)
   Genes: COBRAProtein143
   Evidence: PMID 22345606

391. CL synthase (1-16:0, 2-18:1, 3-18:1, 4-16:1), mitochondrial membrane, EC 2.7.8.41
   CDP-diacylglycerol (1-16:0, 2-18:1) + phosphatidylglycerol (1-18:1, 2-16:1) → H+ + CMP + cardiolipin (1-16:0, 2-18:1, 3-18:1, 4-16:1)  (mitochondrial membrane)
   Genes: COBRAProtein143
   Evidence: PMID 22345606

392. CL synthase (1-16:1, 2-18:1, 3-18:1, 4-16:1), mitochondrial membrane, EC 2.7.8.41
   CDP-diacylglycerol (1-16:1, 2-18:1) + phosphatidylglycerol (1-18:1, 2-16:1) → H+ + CMP + cardiolipin (1-16:1, 2-18:1, 3-18:1, 4-16:1)  (mitochondrial membrane)
   Genes: COBRAProtein143
   Evidence: PMID 22345606

393. PG phospholipase C (1-18:1, 2-16:1), mitochondrial membrane, EC 3.1.4.-
   H2O + phosphatidylglycerol (1-18:1, 2-16:1) → H+ + glycerol 3-phosphate + diglyceride (1-18:1, 2-16:1)  (mitochondrial membrane)
   Genes: COBRAProtein867
   Evidence: PMID 22345606

394. phosphatidylglycerolphosphate synthase (1-16:0, 2-18:1), mitochondrial membrane, EC 2.7.8.5
   CDP-diacylglycerol (1-16:0, 2-18:1) + glycerol 3-phosphate → H+ + CMP + 3-(3-sn-phosphatidyl)-sn-glycerol 1-phosphate (1-16:0, 2-18:1)  (mitochondrial membrane)
   Genes: COBRAProtein97
   Evidence: PMID 22345606

395. PGP phosphatase (1-16:0, 2-18:1), mitochondrial membrane, EC 3.1.3.27
   3-(3-sn-phosphatidyl)-sn-glycerol 1-phosphate (1-16:0, 2-18:1) + H2O → phosphate + phosphatidylglycerol (1-16:0, 2-18:1)  (mitochondrial membrane)
   Genes: COBRAProtein415
   Evidence: PMID 22345606

396. CL synthase (1-16:0, 2-16:1, 3-16:0, 4-18:1), mitochondrial membrane, EC 2.7.8.41
   CDP-diacylglycerol (1-16:0, 2-16:1) + phosphatidylglycerol (1-16:0, 2-18:1) → H+ + CMP + cardiolipin (1-16:0, 2-16:1, 3-16:0, 4-18:1)  (mitochondrial membrane)
   Genes: COBRAProtein143
   Evidence: PMID 22345606

397. CL (1-16:0, 2-16:1, 3-16:0, 4-18:1) phospholipase (1-position), mitochondrial membrane, EC 3.5.1.-
   H2O + cardiolipin (1-16:0, 2-16:1, 3-16:0, 4-18:1) → H+ + palmitate + monolysocardiolipin (2-16:1, 3-16:0, 4-18:1)  (mitochondrial membrane)
   Genes: COBRAProtein348
   Evidence: PMID 22345606

398. CL (1-16:0, 2-16:1, 3-16:0, 4-18:1) phospholipase (3-position), mitochondrial membrane, EC 3.5.1.-
   H2O + cardiolipin (1-16:0, 2-16:1, 3-16:0, 4-18:1) → H+ + palmitate + monolysocardiolipin (1-16:0, 2-16:1, 4-18:1)  (mitochondrial membrane)
   Genes: COBRAProtein348
   Evidence: PMID 22345606

399. CL synthase (1-16:1, 2-16:1, 3-16:0, 4-18:1), mitochondrial membrane, EC 2.7.8.41
   CDP-diacylglycerol (1-16:1, 2-16:1) + phosphatidylglycerol (1-16:0, 2-18:1) → H+ + CMP + cardiolipin (1-16:1, 2-16:1, 3-16:0, 4-18:1)  (mitochondrial membrane)
   Genes: COBRAProtein143
   Evidence: PMID 22345606

400. CL synthase (1-18:0, 2-16:1, 3-16:0, 4-18:1), mitochondrial membrane, EC 2.7.8.41
   CDP-diacylglycerol (1-18:0, 2-16:1) + phosphatidylglycerol (1-16:0, 2-18:1) → H+ + CMP + cardiolipin (1-18:0, 2-16:1, 3-16:0, 4-18:1)  (mitochondrial membrane)
   Genes: COBRAProtein143
   Evidence: PMID 22345606

401. CL (1-18:0, 2-16:1, 3-16:0, 4-18:1) phospholipase (1-position), mitochondrial membrane, EC 3.5.1.-
   H2O + cardiolipin (1-18:0, 2-16:1, 3-16:0, 4-18:1) → H+ + monolysocardiolipin (2-16:1, 3-16:0, 4-18:1) + stearate  (mitochondrial membrane)
   Genes: COBRAProtein348
   Evidence: PMID 22345606

402. CL (1-18:0, 2-16:1, 3-16:0, 4-18:1) phospholipase (3-position), mitochondrial membrane, EC 3.5.1.-
   H2O + cardiolipin (1-18:0, 2-16:1, 3-16:0, 4-18:1) → H+ + palmitate + monolysocardiolipin (1-18:0, 2-16:1, 4-18:1)  (mitochondrial membrane)
   Genes: COBRAProtein348
   Evidence: PMID 22345606

403. CL synthase (1-18:1, 2-16:1, 3-16:0, 4-18:1), mitochondrial membrane, EC 2.7.8.41
   CDP-diacylglycerol (1-18:1, 2-16:1) + phosphatidylglycerol (1-16:0, 2-18:1) → H+ + CMP + cardiolipin (1-18:1, 2-16:1, 3-16:0, 4-18:1)  (mitochondrial membrane)
   Genes: COBRAProtein143
   Evidence: PMID 22345606

404. CL synthase (1-16:0, 2-18:1, 3-16:0, 4-18:1), mitochondrial membrane, EC 2.7.8.41
   CDP-diacylglycerol (1-16:0, 2-18:1) + phosphatidylglycerol (1-16:0, 2-18:1) → H+ + CMP + cardiolipin (1-16:0, 2-18:1, 3-16:0, 4-18:1)  (mitochondrial membrane)
   Genes: COBRAProtein143
   Evidence: PMID 22345606

405. CL (1-16:0, 2-18:1, 3-16:0, 4-18:1) phospholipase (1-position), mitochondrial membrane, EC 3.5.1.-
   H2O + cardiolipin (1-16:0, 2-18:1, 3-16:0, 4-18:1) → H+ + palmitate + monolysocardiolipin (2-18:1, 3-16:0, 4-18:1)  (mitochondrial membrane)
   Genes: COBRAProtein348
   Evidence: PMID 22345606

406. CL (1-16:0, 2-18:1, 3-16:0, 4-18:1) phospholipase (3-position), mitochondrial membrane, EC 3.5.1.-
   H2O + cardiolipin (1-16:0, 2-18:1, 3-16:0, 4-18:1) → H+ + palmitate + monolysocardiolipin (1-16:0, 2-18:1, 4-18:1)  (mitochondrial membrane)
   Genes: COBRAProtein348
   Evidence: PMID 22345606

407. CL synthase (1-16:1, 2-18:1, 3-16:0, 4-18:1), mitochondrial membrane, EC 2.7.8.41
   CDP-diacylglycerol (1-16:1, 2-18:1) + phosphatidylglycerol (1-16:0, 2-18:1) → H+ + CMP + cardiolipin (1-16:1, 2-18:1, 3-16:0, 4-18:1)  (mitochondrial membrane)
   Genes: COBRAProtein143
   Evidence: PMID 22345606

408. PG phospholipase C (1-16:0, 2-18:1), mitochondrial membrane, EC 3.1.4.-
   H2O + phosphatidylglycerol (1-16:0, 2-18:1) → H+ + glycerol 3-phosphate + diglyceride (1-16:0, 2-18:1)  (mitochondrial membrane)
   Genes: COBRAProtein867
   Evidence: PMID 22345606

409. phosphatidylglycerolphosphate synthase (1-16:1, 2-18:1), mitochondrial membrane, EC 2.7.8.5
   CDP-diacylglycerol (1-16:1, 2-18:1) + glycerol 3-phosphate → H+ + CMP + 3-(3-sn-phosphatidyl)-sn-glycerol 1-phosphate (1-16:1, 2-18:1)  (mitochondrial membrane)
   Genes: COBRAProtein97
   Evidence: PMID 22345606

410. PGP phosphatase (1-16:1, 2-18:1), mitochondrial membrane, EC 3.1.3.27
   3-(3-sn-phosphatidyl)-sn-glycerol 1-phosphate (1-16:1, 2-18:1) + H2O → phosphate + phosphatidylglycerol (1-16:1, 2-18:1)  (mitochondrial membrane)
   Genes: COBRAProtein415
   Evidence: PMID 22345606

411. CL synthase (1-16:0, 2-16:1, 3-16:1, 4-18:1), mitochondrial membrane, EC 2.7.8.41
   CDP-diacylglycerol (1-16:0, 2-16:1) + phosphatidylglycerol (1-16:1, 2-18:1) → H+ + CMP + cardiolipin (1-16:0, 2-16:1, 3-16:1, 4-18:1)  (mitochondrial membrane)
   Genes: COBRAProtein143
   Evidence: PMID 22345606

412. CL synthase (1-16:1, 2-16:1, 3-16:1, 4-18:1), mitochondrial membrane, EC 2.7.8.41
   CDP-diacylglycerol (1-16:1, 2-16:1) + phosphatidylglycerol (1-16:1, 2-18:1) → H+ + CMP + cardiolipin (1-16:1, 2-16:1, 3-16:1, 4-18:1)  (mitochondrial membrane)
   Genes: COBRAProtein143
   Evidence: PMID 22345606

413. CL synthase (1-18:0, 2-16:1, 3-16:1, 4-18:1), mitochondrial membrane, EC 2.7.8.41
   CDP-diacylglycerol (1-18:0, 2-16:1) + phosphatidylglycerol (1-16:1, 2-18:1) → H+ + CMP + cardiolipin (1-18:0, 2-16:1, 3-16:1, 4-18:1)  (mitochondrial membrane)
   Genes: COBRAProtein143
   Evidence: PMID 22345606

414. CL synthase (1-18:1, 2-16:1, 3-16:1, 4-18:1), mitochondrial membrane, EC 2.7.8.41
   CDP-diacylglycerol (1-18:1, 2-16:1) + phosphatidylglycerol (1-16:1, 2-18:1) → H+ + CMP + cardiolipin (1-18:1, 2-16:1, 3-16:1, 4-18:1)  (mitochondrial membrane)
   Genes: COBRAProtein143
   Evidence: PMID 22345606

415. CL synthase (1-16:0, 2-18:1, 3-16:1, 4-18:1), mitochondrial membrane, EC 2.7.8.41
   CDP-diacylglycerol (1-16:0, 2-18:1) + phosphatidylglycerol (1-16:1, 2-18:1) → H+ + CMP + cardiolipin (1-16:0, 2-18:1, 3-16:1, 4-18:1)  (mitochondrial membrane)
   Genes: COBRAProtein143
   Evidence: PMID 22345606

416. CL synthase (1-16:1, 2-18:1, 3-16:1, 4-18:1), mitochondrial membrane, EC 2.7.8.41
   CDP-diacylglycerol (1-16:1, 2-18:1) + phosphatidylglycerol (1-16:1, 2-18:1) → H+ + CMP + cardiolipin (1-16:1, 2-18:1, 3-16:1, 4-18:1)  (mitochondrial membrane)
   Genes: COBRAProtein143
   Evidence: PMID 22345606

417. PG phospholipase C (1-16:1, 2-18:1), mitochondrial membrane, EC 3.1.4.-
   H2O + phosphatidylglycerol (1-16:1, 2-18:1) → H+ + glycerol 3-phosphate + diglyceride (1-16:1, 2-18:1)  (mitochondrial membrane)
   Genes: COBRAProtein867
   Evidence: PMID 22345606

418. CDP-diacylglycerol synthase (1-16:1, 2-16:1), mitochondrial membrane, EC 2.7.7.41
   CTP + H+ + phosphatidate (1-16:1, 2-16:1) ⇌ diphosphate + CDP-diacylglycerol (1-16:1, 2-16:1)  (mitochondrial membrane)
   Genes: COBRAProtein43
   Evidence: PMID 22345606

419. CDP-diacylglycerol synthase (1-18:0, 2-16:1), mitochondrial membrane, EC 2.7.7.41
   CTP + H+ + phosphatidate (1-18:0, 2-16:1) ⇌ diphosphate + CDP-diacylglycerol (1-18:0, 2-16:1)  (mitochondrial membrane)
   Genes: COBRAProtein43
   Evidence: PMID 22345606

420. CDP-diacylglycerol synthase (1-18:1, 2-16:1), mitochondrial membrane, EC 2.7.7.41
   CTP + H+ + phosphatidate (1-18:1, 2-16:1) ⇌ diphosphate + CDP-diacylglycerol (1-18:1, 2-16:1)  (mitochondrial membrane)
   Genes: COBRAProtein43
   Evidence: PMID 22345606

421. CDP-diacylglycerol synthase (1-16:0, 2-18:1), mitochondrial membrane, EC 2.7.7.41
   CTP + H+ + phosphatidate (1-16:0, 2-18:1) ⇌ diphosphate + CDP-diacylglycerol (1-16:0, 2-18:1)  (mitochondrial membrane)
   Genes: COBRAProtein43
   Evidence: PMID 22345606

422. CDP-diacylglycerol synthase (1-16:1, 2-18:1), mitochondrial membrane, EC 2.7.7.41
   CTP + H+ + phosphatidate (1-16:1, 2-18:1) ⇌ diphosphate + CDP-diacylglycerol (1-16:1, 2-18:1)  (mitochondrial membrane)
   Genes: COBRAProtein43
   Evidence: PMID 22345606

423. PS decarboxylase (1-16:0, 2-16:1), mitochondrial membrane, EC 4.1.1.65
   H+ + phosphatidyl-L-serine (1-16:0, 2-16:1) → CO2 + phosphatidylethanolamine (1-16:0, 2-16:1)  (mitochondrial membrane)
   Genes: COBRAProtein732
   Evidence: PMID 22345606

424. PS decarboxylase (1-16:1, 2-16:1), mitochondrial membrane, EC 4.1.1.65
   H+ + phosphatidyl-L-serine (1-16:1, 2-16:1) → CO2 + phosphatidylethanolamine (1-16:1, 2-16:1)  (mitochondrial membrane)
   Genes: COBRAProtein732
   Evidence: PMID 22345606

425. PS decarboxylase (1-18:0, 2-16:1), mitochondrial membrane, EC 4.1.1.65
   H+ + phosphatidyl-L-serine (1-18:0, 2-16:1) → CO2 + phosphatidylethanolamine (1-18:0, 2-16:1)  (mitochondrial membrane)
   Genes: COBRAProtein732
   Evidence: PMID 22345606

426. PS decarboxylase (1-18:1, 2-16:1), mitochondrial membrane, EC 4.1.1.65
   H+ + phosphatidyl-L-serine (1-18:1, 2-16:1) → CO2 + phosphatidylethanolamine (1-18:1, 2-16:1)  (mitochondrial membrane)
   Genes: COBRAProtein732
   Evidence: PMID 22345606

427. PS decarboxylase (1-16:0, 2-18:1), mitochondrial membrane, EC 4.1.1.65
   H+ + phosphatidyl-L-serine (1-16:0, 2-18:1) → CO2 + phosphatidylethanolamine (1-16:0, 2-18:1)  (mitochondrial membrane)
   Genes: COBRAProtein732
   Evidence: PMID 22345606

428. PS decarboxylase (1-16:1, 2-18:1), mitochondrial membrane, EC 4.1.1.65
   H+ + phosphatidyl-L-serine (1-16:1, 2-18:1) → CO2 + phosphatidylethanolamine (1-16:1, 2-18:1)  (mitochondrial membrane)
   Genes: COBRAProtein732
   Evidence: PMID 22345606

429. PS decarboxylase (1-18:0, 2-18:1), mitochondrial membrane, EC 4.1.1.65
   H+ + phosphatidyl-L-serine (1-18:0, 2-18:1) → CO2 + phosphatidylethanolamine (1-18:0, 2-18:1)  (mitochondrial membrane)
   Genes: COBRAProtein732
   Evidence: PMID 22345606

430. PS decarboxylase (1-18:1, 2-18:1), mitochondrial membrane, EC 4.1.1.65
   H+ + phosphatidyl-L-serine (1-18:1, 2-18:1) → CO2 + phosphatidylethanolamine (1-18:1, 2-18:1)  (mitochondrial membrane)
   Genes: COBRAProtein732
   Evidence: PMID 22345606

431. PS decarboxylase (1-16:0, 2-16:1), Golgi membrane, EC 4.1.1.65
   phosphatidyl-L-serine (1-16:0, 2-16:1) + H+ → CO2 + phosphatidylethanolamine (1-16:0, 2-16:1)  (Golgi membrane)
   Genes: COBRAProtein355
   Evidence: PMID 22345606

432. PS decarboxylase (1-16:1, 2-16:1), Golgi membrane, EC 4.1.1.65
   H+ + phosphatidyl-L-serine (1-16:1, 2-16:1) → CO2 + phosphatidylethanolamine (1-16:1, 2-16:1)  (Golgi membrane)
   Genes: COBRAProtein355
   Evidence: PMID 22345606

433. PS decarboxylase (1-18:0, 2-16:1), Golgi membrane, EC 4.1.1.65
   H+ + phosphatidyl-L-serine (1-18:0, 2-16:1) → CO2 + phosphatidylethanolamine (1-18:0, 2-16:1)  (Golgi membrane)
   Genes: COBRAProtein355
   Evidence: PMID 22345606

434. PS decarboxylase (1-18:1, 2-16:1), Golgi membrane, EC 4.1.1.65
   H+ + phosphatidyl-L-serine (1-18:1, 2-16:1) → CO2 + phosphatidylethanolamine (1-18:1, 2-16:1)  (Golgi membrane)
   Genes: COBRAProtein355
   Evidence: PMID 22345606

435. PS decarboxylase (1-16:0, 2-18:1), Golgi membrane, EC 4.1.1.65
   H+ + phosphatidyl-L-serine (1-16:0, 2-18:1) → CO2 + phosphatidylethanolamine (1-16:0, 2-18:1)  (Golgi membrane)
   Genes: COBRAProtein355
   Evidence: PMID 22345606

436. PS decarboxylase (1-16:1, 2-18:1), Golgi membrane, EC 4.1.1.65
   H+ + phosphatidyl-L-serine (1-16:1, 2-18:1) → CO2 + phosphatidylethanolamine (1-16:1, 2-18:1)  (Golgi membrane)
   Genes: COBRAProtein355
   Evidence: PMID 22345606

437. PS decarboxylase (1-18:0, 2-18:1), Golgi membrane, EC 4.1.1.65
   H+ + phosphatidyl-L-serine (1-18:0, 2-18:1) → CO2 + phosphatidylethanolamine (1-18:0, 2-18:1)  (Golgi membrane)
   Genes: COBRAProtein355
   Evidence: PMID 22345606

438. PS decarboxylase (1-18:1, 2-18:1), Golgi membrane, EC 4.1.1.65
   H+ + phosphatidyl-L-serine (1-18:1, 2-18:1) → CO2 + phosphatidylethanolamine (1-18:1, 2-18:1)  (Golgi membrane)
   Genes: COBRAProtein355
   Evidence: PMID 22345606

439. PS decarboxylase (1-16:0, 2-16:1), vacuolar membrane, EC 4.1.1.65
   phosphatidyl-L-serine (1-16:0, 2-16:1) + H+ → CO2 + phosphatidylethanolamine (1-16:0, 2-16:1)  (vacuolar membrane)
   Genes: COBRAProtein355
   Evidence: PMID 22345606

440. PS decarboxylase (1-16:1, 2-16:1), vacuolar membrane, EC 4.1.1.65
   H+ + phosphatidyl-L-serine (1-16:1, 2-16:1) → CO2 + phosphatidylethanolamine (1-16:1, 2-16:1)  (vacuolar membrane)
   Genes: COBRAProtein355
   Evidence: PMID 22345606